Mada106 (Talon-Jost/SynCom): L-tryptophan degradation VIII (to tryptophol)
Organism: an organism or community that the file does not name
3 reactions and 2 genes.

reaction | equation | compartment | EC | gene rule | PMID
rxn00483_c0: L-Tryptophan:2-oxoglutarate aminotransferase | 2-Oxoglutarate + L-Tryptophan <-> L-Glutamate + Indolepyruvate | cytosol | 2.6.1.1, 2.6.1.57, 2.6.1.27 | gnl_DSMZ_unitig_0_quiver_consensus_525012_523801 | -
rxn01947_c0: 5-Hydroxy-L-tryptophan:2-oxoglutarate aminotransferase | 2-Oxoglutarate + 5-Hydroxy-L-tryptophan <-> L-Glutamate + 5-Hydroxyindolepyruvate | cytosol | 2.6.1.1, 2.6.1.57, 2.6.1.27 | gnl_DSMZ_unitig_0_quiver_consensus_525012_523801 | -
rxn01450_c0: 3-(indol-3-yl)pyruvate carboxy-lyase [(2-indol-3-yl)acetaldehyde-forming] | H+ + Indolepyruvate -> CO2 + Indoleacetaldehyde | cytosol | 4.1.1.43 | gnl_DSMZ_unitig_0_quiver_consensus_2817592_2816633 | -